AGORA2 Escherichia coli KTE73: Nucleotide salvage pathway
Organism: Escherichia coli KTE73
4 reactions and 6 genes.

- Adenine + 5-Phospho-alpha-D-ribose 1-diphosphate => AMP + Diphosphate in the cytosol. Adenine Phosphoribosyltransferase (EC 2.4.2.7, 2.4.2.8), encoded by WP_000127356.1 or A1UI_RS12400.
- Guanine + 5-Phospho-alpha-D-ribose 1-diphosphate => GMP + Diphosphate in the cytosol. Guanine Phosphoribosyltransferase (EC 2.4.2.22, 2.4.2.7, 2.4.2.8), encoded by A1UI_RS14575 or A1UI_RS13405.
- Hypoxanthine + 5-Phospho-alpha-D-ribose 1-diphosphate => IMP + Diphosphate in the cytosol. Hypoxanthine Phosphoribosyltransferase (Hypoxanthine) (EC 2.4.2.8), encoded by A1UI_RS14575.
- 5-Phospho-alpha-D-ribose 1-diphosphate + uracil => Diphosphate + UMP in the cytosol. uracil phosphoribosyltransferase (EC 2.4.2.9), encoded by (A1UI_RS02420 or WP_001295473.1) and unknown gene.

Genes: WP_000127356.1, A1UI_RS12400, A1UI_RS14575, A1UI_RS13405, A1UI_RS02420, WP_001295473.1